Pathway: Fatty acid metabolism - Variovorax sp. PMC12
KEGG pathway vam01212
Organism: Variovorax sp. PMC12 (Prokaryotes > Bacteria > Betaproteobacteria > Variovorax)
Derived from the reference map by orthology, which does not show that the pathway is active here.
Class: Pathway map

Fatty acid biosynthesis, elongation (module M00083, complete in this genome):
1) Acetyl-[acyl-carrier protein] + Malonyl-[acyl-carrier protein] => Acetoacetyl-[acp]. Acetyl-[acyl-carrier protein] + Malonyl-[acyl-carrier protein] <=> Acetoacetyl-[acp] + CO2 + Acyl-carrier protein (R04355, EC 2.3.1.179, 2.3.1.41). Catalysed by 3-oxoacyl-[acyl-carrier-protein] synthase I: C4F17_01215, C4F17_16020, C4F17_17490; 3-oxoacyl-[acyl-carrier-protein] synthase II: C4F17_00705, fabF (C4F17_11450), C4F17_18895.
2) Acetoacetyl-[acp] => (3R)-3-Hydroxybutanoyl-[acyl-carrier protein]. (3R)-3-Hydroxybutanoyl-[acyl-carrier protein] + NADP+ <=> Acetoacetyl-[acp] + NADPH + H+ (R04533, EC 1.1.1.100). Catalysed by 3-oxoacyl-[acyl-carrier protein] reductase: C4F17_00055, C4F17_01065, C4F17_01415, C4F17_06205, C4F17_10845, C4F17_10895, fabG (C4F17_11460), C4F17_12700, C4F17_14140, C4F17_16940, C4F17_20535, C4F17_29765, C4F17_30735, C4F17_30810, C4F17_30830, C4F17_31300, C4F17_31315.
3) (3R)-3-Hydroxybutanoyl-[acyl-carrier protein] => But-2-enoyl-[acyl-carrier protein]. (3R)-3-Hydroxybutanoyl-[acyl-carrier protein] <=> But-2-enoyl-[acyl-carrier protein] + H2O (R04428, EC 4.2.1.59). Catalysed by 3-hydroxyacyl-[acyl-carrier-protein] dehydratase: fabZ (C4F17_06560).
4) But-2-enoyl-[acyl-carrier protein] => Butyryl-[acp]. Butyryl-[acp] + NAD+ <=> But-2-enoyl-[acyl-carrier protein] + NADH + H+ (R04429, EC 1.3.1.9). Catalysed by enoyl-[acyl-carrier protein] reductase I: C4F17_05885; enoyl-[acyl-carrier protein] reductase / trans-2-enoyl-CoA reductase (NAD+): C4F17_25505. Alternatively: Butyryl-[acp] + NADP+ <=> But-2-enoyl-[acyl-carrier protein] + NADPH + H+ (R04430, EC 1.3.1.10). Catalysed by enoyl-[acyl-carrier protein] reductase I: C4F17_05885.
5) Butyryl-[acp] + Malonyl-[acyl-carrier protein] => 3-Oxohexanoyl-[acp]. Butyryl-[acp] + Malonyl-[acyl-carrier protein] <=> 3-Oxohexanoyl-[acp] + CO2 + Acyl-carrier protein (R04952, EC 2.3.1.179, 2.3.1.41). Catalysed by 3-oxoacyl-[acyl-carrier-protein] synthase I: C4F17_01215, C4F17_16020, C4F17_17490; 3-oxoacyl-[acyl-carrier-protein] synthase II: C4F17_00705, fabF, C4F17_18895.
6) 3-Oxohexanoyl-[acp] => (3R)-3-Hydroxyhexanoyl-[acyl-carrier protein]. (3R)-3-Hydroxyhexanoyl-[acyl-carrier protein] + NADP+ <=> 3-Oxohexanoyl-[acp] + NADPH + H+ (R04953, EC 1.1.1.100). Catalysed by 3-oxoacyl-[acyl-carrier protein] reductase: C4F17_00055, C4F17_01065, C4F17_01415, C4F17_06205, C4F17_10845, C4F17_10895, fabG, C4F17_12700, C4F17_14140, C4F17_16940, C4F17_20535, C4F17_29765, C4F17_30735, C4F17_30810, C4F17_30830, C4F17_31300, C4F17_31315.
7) (3R)-3-Hydroxyhexanoyl-[acyl-carrier protein] => trans-Hex-2-enoyl-[acp]. (3R)-3-Hydroxyhexanoyl-[acyl-carrier protein] <=> trans-Hex-2-enoyl-[acp] + H2O (R04954, EC 4.2.1.59). Catalysed by 3-hydroxyacyl-[acyl-carrier-protein] dehydratase: fabZ.
8) trans-Hex-2-enoyl-[acp] => Hexanoyl-[acp]. Hexanoyl-[acp] + NAD+ <=> trans-Hex-2-enoyl-[acp] + NADH + H+ (R04955, EC 1.3.1.9). Catalysed by enoyl-[acyl-carrier protein] reductase I: C4F17_05885; enoyl-[acyl-carrier protein] reductase / trans-2-enoyl-CoA reductase (NAD+): C4F17_25505. Alternatively: Hexanoyl-[acp] + NADP+ <=> trans-Hex-2-enoyl-[acp] + NADPH + H+ (R04956, EC 1.3.1.10). Catalysed by enoyl-[acyl-carrier protein] reductase I: C4F17_05885.
9) Hexanoyl-[acp] + Malonyl-[acyl-carrier protein] => 3-Oxooctanoyl-[acp]. Hexanoyl-[acp] + Malonyl-[acyl-carrier protein] <=> 3-Oxooctanoyl-[acp] + CO2 + Acyl-carrier protein (R04957, EC 2.3.1.179, 2.3.1.41). Catalysed by 3-oxoacyl-[acyl-carrier-protein] synthase I: C4F17_01215, C4F17_16020, C4F17_17490; 3-oxoacyl-[acyl-carrier-protein] synthase II: C4F17_00705, fabF, C4F17_18895.
10) 3-Oxooctanoyl-[acp] => (3R)-3-Hydroxyoctanoyl-[acyl-carrier protein]. (3R)-3-Hydroxyoctanoyl-[acyl-carrier protein] + NADP+ <=> 3-Oxooctanoyl-[acp] + NADPH + H+ (R04536, EC 1.1.1.100). Catalysed by 3-oxoacyl-[acyl-carrier protein] reductase: C4F17_00055, C4F17_01065, C4F17_01415, C4F17_06205, C4F17_10845, C4F17_10895, fabG, C4F17_12700, C4F17_14140, C4F17_16940, C4F17_20535, C4F17_29765, C4F17_30735, C4F17_30810, C4F17_30830, C4F17_31300, C4F17_31315.
11) (3R)-3-Hydroxyoctanoyl-[acyl-carrier protein] => trans-Oct-2-enoyl-[acp]. (3R)-3-Hydroxyoctanoyl-[acyl-carrier protein] <=> trans-Oct-2-enoyl-[acp] + H2O (R04537, EC 4.2.1.59). Catalysed by 3-hydroxyacyl-[acyl-carrier-protein] dehydratase: fabZ.
12) trans-Oct-2-enoyl-[acp] => Octanoyl-[acp]. Octanoyl-[acp] + NAD+ <=> trans-Oct-2-enoyl-[acp] + NADH + H+ (R04958, EC 1.3.1.9). Catalysed by enoyl-[acyl-carrier protein] reductase I: C4F17_05885; enoyl-[acyl-carrier protein] reductase / trans-2-enoyl-CoA reductase (NAD+): C4F17_25505. Alternatively: Octanoyl-[acp] + NADP+ <=> trans-Oct-2-enoyl-[acp] + NADPH + H+ (R04959, EC 1.3.1.10). Catalysed by enoyl-[acyl-carrier protein] reductase I: C4F17_05885.
13) Octanoyl-[acp] + Malonyl-[acyl-carrier protein] => 3-Oxodecanoyl-[acp]. Octanoyl-[acp] + Malonyl-[acyl-carrier protein] <=> 3-Oxodecanoyl-[acp] + CO2 + Acyl-carrier protein (R04960, EC 2.3.1.179, 2.3.1.41). Catalysed by 3-oxoacyl-[acyl-carrier-protein] synthase I: C4F17_01215, C4F17_16020, C4F17_17490; 3-oxoacyl-[acyl-carrier-protein] synthase II: C4F17_00705, fabF, C4F17_18895.
14) 3-Oxodecanoyl-[acp] => (3R)-3-Hydroxydecanoyl-[acyl-carrier protein]. (3R)-3-Hydroxydecanoyl-[acyl-carrier protein] + NADP+ <=> 3-Oxodecanoyl-[acp] + NADPH (R04534, EC 1.1.1.100). Catalysed by 3-oxoacyl-[acyl-carrier protein] reductase: C4F17_00055, C4F17_01065, C4F17_01415, C4F17_06205, C4F17_10845, C4F17_10895, fabG, C4F17_12700, C4F17_14140, C4F17_16940, C4F17_20535, C4F17_29765, C4F17_30735, C4F17_30810, C4F17_30830, C4F17_31300, C4F17_31315.
15) (3R)-3-Hydroxydecanoyl-[acyl-carrier protein] => trans-Dec-2-enoyl-[acp]. (3R)-3-Hydroxydecanoyl-[acyl-carrier protein] <=> trans-Dec-2-enoyl-[acp] + H2O (R04535, EC 4.2.1.59). Catalysed by 3-hydroxyacyl-[acyl-carrier-protein] dehydratase: fabZ.
16) trans-Dec-2-enoyl-[acp] => Decanoyl-[acp]. Decanoyl-[acp] + NAD+ <=> trans-Dec-2-enoyl-[acp] + NADH + H+ (R04961, EC 1.3.1.9). Catalysed by enoyl-[acyl-carrier protein] reductase I: C4F17_05885; enoyl-[acyl-carrier protein] reductase / trans-2-enoyl-CoA reductase (NAD+): C4F17_25505. Alternatively: Decanoyl-[acp] + NADP+ <=> trans-Dec-2-enoyl-[acp] + NADPH + H+ (R04962, EC 1.3.1.10). Catalysed by enoyl-[acyl-carrier protein] reductase I: C4F17_05885.
17) Decanoyl-[acp] + Malonyl-[acyl-carrier protein] => 3-Oxododecanoyl-[acp]. Decanoyl-[acp] + Malonyl-[acyl-carrier protein] <=> 3-Oxododecanoyl-[acp] + CO2 + Acyl-carrier protein (R04963, EC 2.3.1.179, 2.3.1.41). Catalysed by 3-oxoacyl-[acyl-carrier-protein] synthase I: C4F17_01215, C4F17_16020, C4F17_17490; 3-oxoacyl-[acyl-carrier-protein] synthase II: C4F17_00705, fabF, C4F17_18895.
18) 3-Oxododecanoyl-[acp] => (3R)-3-Hydroxydodecanoyl-[acyl-carrier protein]. (3R)-3-Hydroxydodecanoyl-[acyl-carrier protein] + NADP+ <=> 3-Oxododecanoyl-[acp] + NADPH + H+ (R04964, EC 1.1.1.100). Catalysed by 3-oxoacyl-[acyl-carrier protein] reductase: C4F17_00055, C4F17_01065, C4F17_01415, C4F17_06205, C4F17_10845, C4F17_10895, fabG, C4F17_12700, C4F17_14140, C4F17_16940, C4F17_20535, C4F17_29765, C4F17_30735, C4F17_30810, C4F17_30830, C4F17_31300, C4F17_31315.
19) (3R)-3-Hydroxydodecanoyl-[acyl-carrier protein] => trans-Dodec-2-enoyl-[acp]. (3R)-3-Hydroxydodecanoyl-[acyl-carrier protein] <=> trans-Dodec-2-enoyl-[acp] + H2O (R04965, EC 4.2.1.59). Catalysed by 3-hydroxyacyl-[acyl-carrier-protein] dehydratase: fabZ.
20) trans-Dodec-2-enoyl-[acp] => Dodecanoyl-[acyl-carrier protein]. Dodecanoyl-[acyl-carrier protein] + NAD+ <=> trans-Dodec-2-enoyl-[acp] + NADH + H+ (R04724, EC 1.3.1.9). Catalysed by enoyl-[acyl-carrier protein] reductase I: C4F17_05885; enoyl-[acyl-carrier protein] reductase / trans-2-enoyl-CoA reductase (NAD+): C4F17_25505. Alternatively: Dodecanoyl-[acyl-carrier protein] + NADP+ <=> trans-Dodec-2-enoyl-[acp] + NADPH + H+ (R04725, EC 1.3.1.10). Catalysed by enoyl-[acyl-carrier protein] reductase I: C4F17_05885.
21) Dodecanoyl-[acyl-carrier protein] + Malonyl-[acyl-carrier protein] => 3-Oxotetradecanoyl-[acp]. Dodecanoyl-[acyl-carrier protein] + Malonyl-[acyl-carrier protein] <=> 3-Oxotetradecanoyl-[acp] + CO2 + Acyl-carrier protein (R04726, EC 2.3.1.179, 2.3.1.41). Catalysed by 3-oxoacyl-[acyl-carrier-protein] synthase I: C4F17_01215, C4F17_16020, C4F17_17490; 3-oxoacyl-[acyl-carrier-protein] synthase II: C4F17_00705, fabF, C4F17_18895.
22) 3-Oxotetradecanoyl-[acp] => (3R)-3-Hydroxytetradecanoyl-[acyl-carrier protein]. (3R)-3-Hydroxytetradecanoyl-[acyl-carrier protein] + NADP+ <=> 3-Oxotetradecanoyl-[acp] + NADPH + H+ (R04566, EC 1.1.1.100). Catalysed by 3-oxoacyl-[acyl-carrier protein] reductase: C4F17_00055, C4F17_01065, C4F17_01415, C4F17_06205, C4F17_10845, C4F17_10895, fabG, C4F17_12700, C4F17_14140, C4F17_16940, C4F17_20535, C4F17_29765, C4F17_30735, C4F17_30810, C4F17_30830, C4F17_31300, C4F17_31315.
23) (3R)-3-Hydroxytetradecanoyl-[acyl-carrier protein] => trans-Tetradec-2-enoyl-[acp]. (3R)-3-Hydroxytetradecanoyl-[acyl-carrier protein] <=> trans-Tetradec-2-enoyl-[acp] + H2O (R04568, EC 4.2.1.59). Catalysed by 3-hydroxyacyl-[acyl-carrier-protein] dehydratase: fabZ.
24) trans-Tetradec-2-enoyl-[acp] => Tetradecanoyl-[acp]. Tetradecanoyl-[acp] + NAD+ <=> trans-Tetradec-2-enoyl-[acp] + NADH + H+ (R04966, EC 1.3.1.9). Catalysed by enoyl-[acyl-carrier protein] reductase I: C4F17_05885; enoyl-[acyl-carrier protein] reductase / trans-2-enoyl-CoA reductase (NAD+): C4F17_25505. Alternatively: Tetradecanoyl-[acp] + NADP+ <=> trans-Tetradec-2-enoyl-[acp] + NADPH + H+ (R04967, EC 1.3.1.10). Catalysed by enoyl-[acyl-carrier protein] reductase I: C4F17_05885.
25) Tetradecanoyl-[acp] + Malonyl-[acyl-carrier protein] => 3-Oxohexadecanoyl-[acp]. Tetradecanoyl-[acp] + Malonyl-[acyl-carrier protein] <=> 3-Oxohexadecanoyl-[acp] + CO2 + Acyl-carrier protein (R04968, EC 2.3.1.179, 2.3.1.41). Catalysed by 3-oxoacyl-[acyl-carrier-protein] synthase I: C4F17_01215, C4F17_16020, C4F17_17490; 3-oxoacyl-[acyl-carrier-protein] synthase II: C4F17_00705, fabF, C4F17_18895.
26) 3-Oxohexadecanoyl-[acp] => (3R)-3-Hydroxypalmitoyl-[acyl-carrier protein]. (3R)-3-Hydroxypalmitoyl-[acyl-carrier protein] + NADP+ <=> 3-Oxohexadecanoyl-[acp] + NADPH + H+ (R04543, EC 1.1.1.100). Catalysed by 3-oxoacyl-[acyl-carrier protein] reductase: C4F17_00055, C4F17_01065, C4F17_01415, C4F17_06205, C4F17_10845, C4F17_10895, fabG, C4F17_12700, C4F17_14140, C4F17_16940, C4F17_20535, C4F17_29765, C4F17_30735, C4F17_30810, C4F17_30830, C4F17_31300, C4F17_31315.
27) (3R)-3-Hydroxypalmitoyl-[acyl-carrier protein] => trans-Hexadec-2-enoyl-[acp]. (3R)-3-Hydroxypalmitoyl-[acyl-carrier protein] <=> trans-Hexadec-2-enoyl-[acp] + H2O (R04544, EC 4.2.1.59). Catalysed by 3-hydroxyacyl-[acyl-carrier-protein] dehydratase: fabZ.
28) trans-Hexadec-2-enoyl-[acp] => Hexadecanoyl-[acp]. Hexadecanoyl-[acp] + NAD+ <=> trans-Hexadec-2-enoyl-[acp] + NADH + H+ (R04969, EC 1.3.1.9). Catalysed by enoyl-[acyl-carrier protein] reductase I: C4F17_05885; enoyl-[acyl-carrier protein] reductase / trans-2-enoyl-CoA reductase (NAD+): C4F17_25505. Alternatively: Hexadecanoyl-[acp] + NADP+ <=> trans-Hexadec-2-enoyl-[acp] + NADPH + H+ (R04970, EC 1.3.1.10). Catalysed by enoyl-[acyl-carrier protein] reductase I: C4F17_05885.

beta-Oxidation (module M00087, complete in this genome):
1) Palmitoyl-CoA => trans-Hexadec-2-enoyl-CoA. Palmitoyl-CoA + FAD <=> trans-Hexadec-2-enoyl-CoA + FADH2 (R01279, EC 1.3.8.7, 1.3.8.8, 1.3.99.-). Catalysed by acyl-CoA dehydrogenase: C4F17_06475, C4F17_11995, C4F17_17135, C4F17_22535, C4F17_24560, C4F17_30815; long-chain-acyl-CoA dehydrogenase: C4F17_22850, C4F17_30790; acyl-CoA dehydrogenase: C4F17_11235.
2) trans-Hexadec-2-enoyl-CoA <=> (S)-3-Hydroxyhexadecanoyl-CoA. (S)-3-Hydroxyhexadecanoyl-CoA <=> trans-Hexadec-2-enoyl-CoA + H2O (R04738, EC 4.2.1.17). Catalysed by enoyl-CoA hydratase: C4F17_22965; 3-hydroxyacyl-CoA dehydrogenase / enoyl-CoA hydratase / 3-hydroxybutyryl-CoA epimerase: C4F17_30850.
3) (S)-3-Hydroxyhexadecanoyl-CoA <=> 3-Oxopalmitoyl-CoA. (S)-3-Hydroxyhexadecanoyl-CoA + NAD+ <=> 3-Oxopalmitoyl-CoA + NADH + H+ (R04737, EC 1.1.1.35). Catalysed by 3-hydroxyacyl-CoA dehydrogenase / enoyl-CoA hydratase / 3-hydroxybutyryl-CoA epimerase: C4F17_30850; 3-hydroxyacyl-CoA dehydrogenase: C4F17_04575, C4F17_14970, C4F17_15220.
4) 3-Oxopalmitoyl-CoA <=> Tetradecanoyl-CoA + Acetyl-CoA. Tetradecanoyl-CoA + Acetyl-CoA <=> CoA + 3-Oxopalmitoyl-CoA (R03991, EC 2.3.1.16). Catalysed by acetyl-CoA acyltransferase: C4F17_04585, C4F17_14975, C4F17_16475, C4F17_22880, C4F17_00775, C4F17_15210.
5) Tetradecanoyl-CoA => trans-Tetradec-2-enoyl-CoA. Tetradecanoyl-CoA + FAD <=> trans-Tetradec-2-enoyl-CoA + FADH2 (R03990, EC 1.3.8.7, 1.3.8.8, 1.3.99.-). Catalysed by acyl-CoA dehydrogenase: C4F17_06475, C4F17_11995, C4F17_17135, C4F17_22535, C4F17_24560, C4F17_30815; long-chain-acyl-CoA dehydrogenase: C4F17_22850, C4F17_30790; acyl-CoA dehydrogenase: C4F17_11235.
6) trans-Tetradec-2-enoyl-CoA <=> (S)-3-Hydroxytetradecanoyl-CoA. (S)-3-Hydroxytetradecanoyl-CoA <=> trans-Tetradec-2-enoyl-CoA + H2O (R04740, EC 4.2.1.17). Catalysed by enoyl-CoA hydratase: C4F17_22965; 3-hydroxyacyl-CoA dehydrogenase / enoyl-CoA hydratase / 3-hydroxybutyryl-CoA epimerase: C4F17_30850.
7) (S)-3-Hydroxytetradecanoyl-CoA <=> 3-Oxotetradecanoyl-CoA. (S)-3-Hydroxytetradecanoyl-CoA + NAD+ <=> 3-Oxotetradecanoyl-CoA + NADH (R04739, EC 1.1.1.35). Catalysed by 3-hydroxyacyl-CoA dehydrogenase / enoyl-CoA hydratase / 3-hydroxybutyryl-CoA epimerase: C4F17_30850; 3-hydroxyacyl-CoA dehydrogenase: C4F17_04575, C4F17_14970, C4F17_15220.
8) 3-Oxotetradecanoyl-CoA <=> Lauroyl-CoA + Acetyl-CoA. Lauroyl-CoA + Acetyl-CoA <=> CoA + 3-Oxotetradecanoyl-CoA (R03858, EC 2.3.1.16). Catalysed by acetyl-CoA acyltransferase: C4F17_04585, C4F17_14975, C4F17_16475, C4F17_22880, C4F17_00775, C4F17_15210.
9) Lauroyl-CoA => 2-trans-Dodecenoyl-CoA. Lauroyl-CoA + FAD <=> 2-trans-Dodecenoyl-CoA + FADH2 (R03857, EC 1.3.8.7, 1.3.8.8, 1.3.99.-). Catalysed by acyl-CoA dehydrogenase: C4F17_06475, C4F17_11995, C4F17_17135, C4F17_22535, C4F17_24560, C4F17_30815; long-chain-acyl-CoA dehydrogenase: C4F17_22850, C4F17_30790; acyl-CoA dehydrogenase: C4F17_11235.
10) 2-trans-Dodecenoyl-CoA <=> (S)-3-Hydroxydodecanoyl-CoA. (S)-3-Hydroxydodecanoyl-CoA <=> 2-trans-Dodecenoyl-CoA + H2O (R04170, EC 4.2.1.17). Catalysed by enoyl-CoA hydratase: C4F17_22965; 3-hydroxyacyl-CoA dehydrogenase / enoyl-CoA hydratase / 3-hydroxybutyryl-CoA epimerase: C4F17_30850.
11) (S)-3-Hydroxydodecanoyl-CoA <=> 3-Oxododecanoyl-CoA. (S)-3-Hydroxydodecanoyl-CoA + NAD+ <=> 3-Oxododecanoyl-CoA + NADH + H+ (R04741, EC 1.1.1.35). Catalysed by 3-hydroxyacyl-CoA dehydrogenase / enoyl-CoA hydratase / 3-hydroxybutyryl-CoA epimerase: C4F17_30850; 3-hydroxyacyl-CoA dehydrogenase: C4F17_04575, C4F17_14970, C4F17_15220.
12) 3-Oxododecanoyl-CoA <=> Decanoyl-CoA + Acetyl-CoA. Decanoyl-CoA + Acetyl-CoA <=> CoA + 3-Oxododecanoyl-CoA (R04742, EC 2.3.1.16). Catalysed by acetyl-CoA acyltransferase: C4F17_04585, C4F17_14975, C4F17_16475, C4F17_22880, C4F17_00775, C4F17_15210.
13) Decanoyl-CoA => trans-Dec-2-enoyl-CoA. Decanoyl-CoA + FAD <=> trans-Dec-2-enoyl-CoA + FADH2 (R04754, EC 1.3.8.7, 1.3.8.8, 1.3.99.-). Catalysed by acyl-CoA dehydrogenase: C4F17_06475, C4F17_11995, C4F17_17135, C4F17_22535, C4F17_24560, C4F17_30815; long-chain-acyl-CoA dehydrogenase: C4F17_22850, C4F17_30790; acyl-CoA dehydrogenase: C4F17_11235.
14) trans-Dec-2-enoyl-CoA <=> (S)-Hydroxydecanoyl-CoA. (S)-Hydroxydecanoyl-CoA <=> trans-Dec-2-enoyl-CoA + H2O (R04744, EC 4.2.1.17). Catalysed by enoyl-CoA hydratase: C4F17_22965; 3-hydroxyacyl-CoA dehydrogenase / enoyl-CoA hydratase / 3-hydroxybutyryl-CoA epimerase: C4F17_30850.
15) (S)-Hydroxydecanoyl-CoA <=> 3-Oxodecanoyl-CoA. (S)-Hydroxydecanoyl-CoA + NAD+ <=> 3-Oxodecanoyl-CoA + NADH + H+ (R04743, EC 1.1.1.35). Catalysed by 3-hydroxyacyl-CoA dehydrogenase: C4F17_04575, C4F17_14970, C4F17_15220.
16) 3-Oxodecanoyl-CoA <=> Octanoyl-CoA + Acetyl-CoA. Octanoyl-CoA + Acetyl-CoA <=> CoA + 3-Oxodecanoyl-CoA (R03778, EC 2.3.1.16). Catalysed by acetyl-CoA acyltransferase: C4F17_04585, C4F17_14975, C4F17_16475, C4F17_22880, C4F17_00775, C4F17_15210.
17) Octanoyl-CoA => trans-Oct-2-enoyl-CoA. Octanoyl-CoA + FAD <=> trans-Oct-2-enoyl-CoA + FADH2 (R03777, EC 1.3.8.7, 1.3.8.8, 1.3.99.-). Catalysed by acyl-CoA dehydrogenase: C4F17_06475, C4F17_11995, C4F17_17135, C4F17_22535, C4F17_24560, C4F17_30815; long-chain-acyl-CoA dehydrogenase: C4F17_22850, C4F17_30790; acyl-CoA dehydrogenase: C4F17_11235.
18) trans-Oct-2-enoyl-CoA <=> (S)-3-Hydroxyoctanoyl-CoA. (S)-3-Hydroxyoctanoyl-CoA <=> trans-Oct-2-enoyl-CoA + H2O (R04746, EC 4.2.1.17). Catalysed by enoyl-CoA hydratase: C4F17_22965; 3-hydroxyacyl-CoA dehydrogenase / enoyl-CoA hydratase / 3-hydroxybutyryl-CoA epimerase: C4F17_30850.
19) (S)-3-Hydroxyoctanoyl-CoA <=> 3-Oxooctanoyl-CoA. (S)-3-Hydroxyoctanoyl-CoA + NAD+ <=> 3-Oxooctanoyl-CoA + NADH + H+ (R04745, EC 1.1.1.35). Catalysed by 3-hydroxyacyl-CoA dehydrogenase / enoyl-CoA hydratase / 3-hydroxybutyryl-CoA epimerase: C4F17_30850; 3-hydroxyacyl-CoA dehydrogenase: C4F17_04575, C4F17_14970, C4F17_15220.
20) 3-Oxooctanoyl-CoA <=> Hexanoyl-CoA + Acetyl-CoA. Hexanoyl-CoA + Acetyl-CoA <=> CoA + 3-Oxooctanoyl-CoA (R04747, EC 2.3.1.16). Catalysed by acetyl-CoA acyltransferase: C4F17_04585, C4F17_14975, C4F17_16475, C4F17_22880, C4F17_00775, C4F17_15210.
21) Hexanoyl-CoA => trans-Hex-2-enoyl-CoA. Hexanoyl-CoA + FAD <=> trans-Hex-2-enoyl-CoA + FADH2 (R04751, EC 1.3.8.1, 1.3.8.7, 1.3.8.8, 1.3.99.-). Catalysed by butyryl-CoA dehydrogenase: C4F17_22410; acyl-CoA dehydrogenase: C4F17_06475, C4F17_11995, C4F17_17135, C4F17_22535, C4F17_24560, C4F17_30815; long-chain-acyl-CoA dehydrogenase: C4F17_22850, C4F17_30790; acyl-CoA dehydrogenase: C4F17_11235.
22) trans-Hex-2-enoyl-CoA <=> (S)-Hydroxyhexanoyl-CoA. (S)-Hydroxyhexanoyl-CoA <=> trans-Hex-2-enoyl-CoA + H2O (R04749, EC 4.2.1.17). Catalysed by enoyl-CoA hydratase: C4F17_22965; 3-hydroxyacyl-CoA dehydrogenase / enoyl-CoA hydratase / 3-hydroxybutyryl-CoA epimerase: C4F17_30850.
23) (S)-Hydroxyhexanoyl-CoA <=> 3-Oxohexanoyl-CoA. (S)-Hydroxyhexanoyl-CoA + NAD+ <=> 3-Oxohexanoyl-CoA + NADH + H+ (R04748, EC 1.1.1.35). Catalysed by 3-hydroxyacyl-CoA dehydrogenase / enoyl-CoA hydratase / 3-hydroxybutyryl-CoA epimerase: C4F17_30850; 3-hydroxyacyl-CoA dehydrogenase: C4F17_04575, C4F17_14970, C4F17_15220.
24) 3-Oxohexanoyl-CoA <=> Butanoyl-CoA + Acetyl-CoA. Acetyl-CoA + Butanoyl-CoA <=> CoA + 3-Oxohexanoyl-CoA (R01177, EC 2.3.1.16, 2.3.1.9). Catalysed by acetyl-CoA C-acetyltransferase: C4F17_00650, C4F17_02295, C4F17_04585, C4F17_14130, C4F17_14975, C4F17_16475, C4F17_22400, C4F17_22880, C4F17_30720, C4F17_30855, C4F17_31685; acetyl-CoA acyltransferase: C4F17_04585, C4F17_14975, C4F17_16475, C4F17_22880, C4F17_00775, C4F17_15210.
25) Butanoyl-CoA <=> Crotonoyl-CoA. Butanoyl-CoA + FAD <=> FADH2 + Crotonoyl-CoA (R01175, EC 1.3.8.1, 1.3.8.7, 1.3.99.-). Catalysed by butyryl-CoA dehydrogenase: C4F17_22410; acyl-CoA dehydrogenase: C4F17_06475, C4F17_11995, C4F17_17135, C4F17_22535, C4F17_24560, C4F17_30815; acyl-CoA dehydrogenase: C4F17_11235.
26) Crotonoyl-CoA <=> (S)-3-Hydroxybutanoyl-CoA. (S)-3-Hydroxybutanoyl-CoA <=> Crotonoyl-CoA + H2O (R03026, EC 4.2.1.17). Catalysed by enoyl-CoA hydratase: C4F17_22965; 3-hydroxyacyl-CoA dehydrogenase / enoyl-CoA hydratase / 3-hydroxybutyryl-CoA epimerase: C4F17_30850.
27) (S)-3-Hydroxybutanoyl-CoA <=> Acetoacetyl-CoA. (S)-3-Hydroxybutanoyl-CoA + NAD+ <=> Acetoacetyl-CoA + NADH + H+ (R01975, EC 1.1.1.35). Catalysed by 3-hydroxyacyl-CoA dehydrogenase / enoyl-CoA hydratase / 3-hydroxybutyryl-CoA epimerase: C4F17_30850; 3-hydroxyacyl-CoA dehydrogenase: C4F17_04575, C4F17_14970, C4F17_15220.
28) Acetoacetyl-CoA <=> Acetyl-CoA. 2 Acetyl-CoA <=> CoA + Acetoacetyl-CoA (R00238, EC 2.3.1.16, 2.3.1.9). Catalysed by acetyl-CoA C-acetyltransferase: C4F17_00650, C4F17_02295, C4F17_04585, C4F17_14130, C4F17_14975, C4F17_16475, C4F17_22400, C4F17_22880, C4F17_30720, C4F17_30855, C4F17_31685; acetyl-CoA acyltransferase: C4F17_04585, C4F17_14975, C4F17_16475, C4F17_22880, C4F17_00775, C4F17_15210.

Fatty acid biosynthesis, initiation (module M00082, complete in this genome):
1) Acetyl-CoA => Malonyl-CoA. ATP + Acetyl-CoA + HCO3- <=> ADP + Orthophosphate + Malonyl-CoA (R00742, EC 6.4.1.2). Catalysed by acetyl-CoA carboxylase, biotin carboxylase subunit: accC (C4F17_14430), accC (C4F17_27100); acetyl-CoA carboxylase carboxyl transferase subunit alpha: C4F17_07585; acetyl-CoA carboxylase carboxyl transferase subunit beta: C4F17_11350; acetyl-CoA carboxylase biotin carboxyl carrier protein: C4F17_14435, C4F17_27095, C4F17_27115; acetyl-CoA/propionyl-CoA/long-chain acyl-CoA carboxylase, biotin carboxylase, biotin carboxyl carrier protein: C4F17_20360.
2) Malonyl-CoA => Malonyl-[acyl-carrier protein]. Malonyl-CoA + Acyl-carrier protein <=> CoA + Malonyl-[acyl-carrier protein] (R01626, EC 2.3.1.39). Catalysed by [acyl-carrier-protein] S-malonyltransferase: fabD (C4F17_11465).
3) From the substrate of step 1: Acetyl-CoA => Acetyl-[acyl-carrier protein]. Reaction R01624. No gene is listed for this step.
4) Acetyl-[acyl-carrier protein] + Malonyl-[acyl-carrier protein] => Acetoacetyl-[acp]. Reaction R04355 (C4F17_01215, C4F17_16020, C4F17_17490, C4F17_00705, fabF, C4F17_18895), as in step 1 of module M00083.
  Alternative to steps 3-4: Acetyl-CoA + Malonyl-[acyl-carrier protein] => Acetoacetyl-[acp]. Acetyl-CoA + Malonyl-[acyl-carrier protein] <=> Acetoacetyl-[acp] + CoA + CO2 (R10707, EC 2.3.1.180). Catalysed by 3-oxoacyl-[acyl-carrier-protein] synthase III: C4F17_01185, C4F17_03630, C4F17_11470.

Further reactions:
  Hexadecanoic acid => Palmitoyl-CoA. ATP + Hexadecanoic acid + CoA <=> AMP + Palmitoyl-CoA + Diphosphate (R01280, EC 6.2.1.3). Catalysed by long-chain-fatty-acid---CoA ligase: C4F17_10095, C4F17_11975, C4F17_16690, C4F17_16730, C4F17_20690, C4F17_21205, C4F17_21505, C4F17_22050, C4F17_22205, C4F17_30785.
  Hexadecanoyl-[acp] => 3-Oxostearoyl-[acp]. Hexadecanoyl-[acp] + Malonyl-[acyl-carrier protein] <=> 3-Oxostearoyl-[acp] + Acyl-carrier protein + CO2 (R07762, EC 2.3.1.179, 2.3.1.41). Catalysed by 3-oxoacyl-[acyl-carrier-protein] synthase I: C4F17_01215, C4F17_16020, C4F17_17490; 3-oxoacyl-[acyl-carrier-protein] synthase II: C4F17_00705, fabF, C4F17_18895.
  3-Oxostearoyl-[acp] => (3R)-3-Hydroxyoctadecanoyl-[acyl-carrier protein]. 3-Oxostearoyl-[acp] + NADPH + H+ <=> (3R)-3-Hydroxyoctadecanoyl-[acyl-carrier protein] + NADP+ (R07763, EC 1.1.1.100). Catalysed by 3-oxoacyl-[acyl-carrier protein] reductase: C4F17_00055, C4F17_01065, C4F17_01415, C4F17_06205, C4F17_10845, C4F17_10895, fabG, C4F17_12700, C4F17_14140, C4F17_16940, C4F17_20535, C4F17_29765, C4F17_30735, C4F17_30810, C4F17_30830, C4F17_31300, C4F17_31315.
  (3R)-3-Hydroxyoctadecanoyl-[acyl-carrier protein] => (2E)-Octadecenoyl-[acp]. (3R)-3-Hydroxyoctadecanoyl-[acyl-carrier protein] <=> (2E)-Octadecenoyl-[acp] + H2O (R07764, EC 2.3.1.-, 4.2.1.-). Catalysed by 3-hydroxyacyl-[acyl-carrier-protein] dehydratase: fabZ.
  (2E)-Octadecenoyl-[acp] => Octadecanoyl-[acyl-carrier protein]. (2E)-Octadecenoyl-[acp] + NADH + H+ <=> Octadecanoyl-[acyl-carrier protein] + NAD+ (R07765, EC 1.3.1.9). Catalysed by enoyl-[acyl-carrier protein] reductase I: C4F17_05885.
  Links Stearoyl-CoA and Oleoyl-CoA. Stearoyl-CoA + 2 Ferrocytochrome b5 + Oxygen + 2 H+ <=> Oleoyl-CoA + 2 Ferricytochrome b5 + 2 H2O (R02222, EC 1.14.19.1). Catalysed by stearoyl-CoA desaturase (Delta-9 desaturase): C4F17_01750, C4F17_12570, C4F17_32195.

Modules complete in this genome:
  beta-Oxidation, acyl-CoA synthesis (M00086)
  Fatty acid biosynthesis, initiation (M00082)
  Fatty acid biosynthesis, elongation (M00083)
  beta-Oxidation (M00087)

Related pathways:
  Citrate cycle (TCA cycle)
